AGORA2 Bacillus cereus BGSC 6E1, a genome-scale metabolic model of Bacillus cereus BGSC 6E1: subsystems with one or two reactions

Polycyclic aromatic hydrocarbon degradation
- 1-Hydroxy-2-naphthoate + 2 H+ + NADH + O2 -> 1,2-Naphthalenediol + CO2 + H2O + NAD+ in the cytosol. Salicylate hydroxylase (EC 1.14.13.1), encoded by BCERE0004_RS10335.
- H+ + NADH + O2 + Salicylic acid, o-Hydroxybenzoic acid -> Catechol + CO2 + H2O + NAD+ in the cytosol. salicylate,NADH:oxygen oxidoreductase (1-hydroxylating, decarboxylating) (EC 1.14.13.1), encoded by BCERE0004_RS10335.

D-Arginine and D-ornithine metabolism
- 2-Oxocarboxylate + D-arginine <-> 5-Guanidino-2-oxopentanoate + D-Amino acid + H+ in the cytosol. D-Arginine:2-oxoglutarate aminotransferase, encoded by WP_000648372.1 or WP_000312969.1.
- 2-Oxocarboxylate + D-ornithinium(1+) <-> 5-amino-2-oxopentanoic acid + D-Amino acid + H+ in the cytosol. D-Ornithine:2-oxoglutarate aminotransferase, encoded by WP_000312969.1 or WP_000648372.1.

Toluene degradation
- (Hydroxymethylphenyl)succinyl-CoA + NAD+ <-> Benzoylsuccinyl-CoA + H+ + NADH in the cytosol. (3S)-3-Hydroxyacyl-CoA:NAD+ oxidoreductase, encoded by BCERE0004_RS24570 or WP_000486385.1.
- 4-Methylmuconolactone <-> 3-Methylmuconolactone in the cytosol. 4-Carboxymethyl-4-methylbut-2-en-1,4-olide methylmutase, encoded by WP_000839367.1.

Carbon fixation pathways in prokaryotes
- 3-hydroxypropanoyl-CoA(4-) <-> H2O + acryloyl-CoA(4-) in the cytosol. 3-Hydroxypropionyl-CoA hydro-lyase, encoded by WP_000787376.1 or WP_000911296.1 or WP_002002561.1 or WP_000454174.1 or WP_000914178.1 or WP_000445568.1 or WP_000025006.1 or BCERE0004_RS22005.
- 3-hydroxypropanoyl-CoA(4-) + ADP + phosphate <-> 3-hydroxypropionate + ATP + CoA in the cytosol. 3-Hydroxypropionyl-CoA Synthatase, encoded by BCERE0004_RS11115 or WP_000134899.1.

Glycine, serine and threonine metabolism
- 2-Aminobut-2-enoate + H2O <-> 2-Oxobutanoate + Ammonium in the cytosol. 2-Aminobut-2-enoate aminohydrolase (spontaneous), encoded by WP_001046594.1.

Tropane, piperidine and pyridine alkaloid biosynthesis
- Acetyl-CoA + Pseudotropine <-> Acetylpseudotropine + CoA in the cytosol. acetyl-CoA:pseudotropine O-acetyltransferase, encoded by WP_000763076.1 or BCERE0004_RS20400.
- Acyl coenzyme A + Pseudotropine <-> CoA + H+ + O-Acylpseudotropine in the cytosol. acyl-CoA:pseudotropine O-acyltransferase, encoded by WP_000763076.1 or BCERE0004_RS20400.

Phosphonate and phosphinate metabolism
- (2-Aminoethyl)phosphonate + Pyruvate -> L-alanine + Phosphonoacetaldehyde in the cytosol. 2 aminoethylphosphonate pyruvate transaminase (EC 2.6.1.37), encoded by BCERE0004_RS06340.

Indole alkaloid biosynthesis
- 17-O-Acetylnorajmaline + NADP+ <-> 1,2-Dihydrovomilenine + 2 H+ + NADPH in the cytosol. 17-O-acetylnorajmaline:NADP+ oxidoreductase, encoded by WP_000282579.1 or WP_000283350.1.

Atrazine degradation
- Biuret + H2O <-> Allophanate + Ammonium in the cytosol. biuret amidohydrolase, encoded by BCERE0004_RS19255 or WP_000279474.1 or WP_000957058.1 or BCERE0004_RS18710.
- Biuret + H2O + H+ <-> CO2 + Ammonium + Urea in the cytosol. Biuret amidohydrolase, encoded by WP_000279474.1 or BCERE0004_RS18710 or WP_000957058.1 or BCERE0004_RS19255.

C5-branched dibasic acid metabolism
- (3S)-Citryl-CoA <-> Acetyl-CoA + H+ + Oxaloacetate in the cytosol. (3S)-citryl-CoA oxaloacetate-lyase (acetyl-CoA-forming), encoded by BCERE0004_RS00325.

Oxidative phosphorylation
- 4 H+ [cytosol] + 0.5 O2 [cytosol] + Ubiquinol-8 [cytosol] -> H2O [cytosol] + 4 H+ [extracellular space] + Ubiquinone-8 [cytosol]. Cytochrome Cbb3 oxidase (Ubiquinol) (EC 1.10.3.10), encoded by 526970.3.5261_8.peg or 526970.3.5262_7.peg or 526970.3.5263_6.peg or 526970.3.5264_5.peg.
- H2O + Diphosphate -> H+ + 2 phosphate in the cytosol. Inorganic Diphosphatase (EC 3.6.1.1), encoded by (BCERE0004_RS13005 or WP_000416849.1) or WP_000067038.1.

Nicotine degradation
- 2,3-Dimethylmalate <-> Propionate + Pyruvate in the cytosol. 2,3-Dimethylmalate pyruvate-lyase, encoded by WP_000963876.1.

tRNA Charging
- L-Glutamyl-tRNA(Glu) + H+ + NADPH -> L-Glutamate 1-semialdehyde + NADP+ + tRNA (Glu) in the cytosol. glutamyl-tRNA reductase (EC 1.2.1.70), encoded by WP_000547860.1 or BCERE0004_RS21770.
- ATP + L-glutamate + tRNA (Glu) -> AMP + L-Glutamyl-tRNA(Glu) + Diphosphate in the cytosol. Glutamyl-tRNA synthetase (EC 6.1.1.17), encoded by BCERE0004_RS00405.

Glycosphingolipid metabolism
- gibberellin A1(1-) + H2O -> GA2 + D-Galactose in the cytosol. Beta-Galactosidase (EC 3.2.1.23), encoded by BCERE0004_RS28830 or BCERE0004_RS28820 or BCERE0004_RS28340.

Arachidonic acid metabolism
- 5(S)-HPETE(1-) + 2 Reduced glutathione -> 5(S)-HETE + Oxidized glutathione + H2O in the cytosol. Glutathione Peroxidase (EC 1.11.1.9), encoded by WP_000219438.1.

Biosynthesis of siderophore group nonribosomal peptides
- H2O + Isochorismate -> 2,3-Dihydro-2,3-dihydroxybenzoate + Pyruvate in the cytosol. isochorismatase (EC 3.3.2.1), encoded by BCERE0004_RS15720 or BCERE0004_RS07665 or BCERE0004_RS14050 or WP_000806344.1 or WP_033680955.1 or WP_000798718.1 or WP_000844895.1 or BCERE0004_RS14055 or BCERE0004_RS01600 or WP_001007278.1 or WP_000816785.1 or WP_000709762.1 or WP_001064620.1.
- Isochorismate -> Pyruvate + Salicylic acid, o-Hydroxybenzoic acid in the cytosol. Isochorismate pyruvate-lyase (salicylate-forming) (EC 4.1.99.-), encoded by BCERE0004_RS20195 or WP_000802122.1.

Taurine and hypotaurine metabolism
- L-cysteate(1-) + H+ -> CO2 + Taurine in the cytosol. 3-Sulfoalanine Carboxy-Lyase (EC 4.1.1.15, 4.1.1.29), encoded by WP_000084880.1 or WP_001075279.1 or BCERE0004_RS19190.
- L-arginine + Taurine <-> Ornithine + Taurocyamine in the cytosol. L-arginine:taurine amidinotransferase, encoded by BCERE0004_RS03250 or BCERE0004_RS16360 or WP_000667676.1 or WP_000667661.1.

Histone phosphorylation
- Protein serine <-> [Protein]-D-serine in the cytosol. [Protein]-L-serine epimerase, encoded by WP_000774002.1 or BCERE0004_RS03985 or BCERE0004_RS21860 or BCERE0004_RS27290.
- ATP + Protein histidine -> ADP + H+ + Protein N-pros-phosphohistidine in the cytosol. ATP:protein-L-histidine N(pi)-phosphotransferase, encoded by WP_000034581.1 or BCERE0004_RS22405.

Limonene and pinene degradation
- cis-2-Methyl-5-isopropylhexa-2,5-dienal + H2O + NAD+ <-> cis-2-Methyl-5-isopropylhexa-2,5-dienoic acid + 2 H+ + NADH in the cytosol. cis-2-Methyl-5-isopropylhexa-2,5-dienal dehydrogenase, encoded by WP_000414849.1 or BCERE0004_RS11470 or BCERE0004_RS18360 or WP_001290629.1.
- H2O + NAD+ + trans-2-Methyl-5-isopropylhexa-2,5-dienal <-> 2 H+ + NADH + trans-2-Methyl-5-isopropylhexa-2,5-dienoic acid in the cytosol. trans-2-Methyl-5-isopropylhexa-2,5-dienal dehydrogenase, encoded by BCERE0004_RS18360 or WP_001290629.1 or BCERE0004_RS11470 or WP_000414849.1.

Primary amine metabolism
- H2O + N-Methyl-2-oxoglutaramate <-> 2-Oxoglutarate + methylammonium in the cytosol. N-Methyl-2-oxoglutaramate methylamidohydrolase, encoded by WP_000425830.1 or WP_000759462.1 or WP_000877260.1.

Cyanoamino acid metabolism
- (Z)-Phenylacetaldehyde oxime <-> Benzyl cyanide + H2O in the cytosol. (Z)-phenylacetaldehyde-oxime hydro-lyase, encoded by BCERE0004_RS01325 or BCERE0004_RS09860 or WP_001995140.1 or WP_000390600.1.

Aminophosphonate metabolism
- H2O + Phosphonoacetaldehyde -> Acetaldehyde + phosphate in the cytosol. phosphonoacetaldehyde hydrolase (EC 3.11.1.1), encoded by BCERE0004_RS06335 or WP_000687375.1.

Lipoate metabolism
- ATP + Lipoate <-> lipoyl-AMP(1-) + Diphosphate in the cytosol. RE1944 (EC 2.3.1.65), encoded by BCERE0004_RS05225.

Carbon fixation in photosynthetic organisms
- H2O + Sedoheptulose 1,7-bisphosphate -> phosphate + Sedoheptulose 7-phosphate in the cytosol. Sedoheptulose 1,7-bisphosphate 1-phosphohydrolase, encoded by WP_000861812.1.